Cardiolipin Biosynthesis CL(i-12:0/a-21:0/a-25:0/i-13:0) (SMP0050510, PW051418)

Organism: Homo sapiens
Category: Disease

Description:
Cardiolipin (CL) is an important component of the inner mitochondrial membrane where it constitutes about 20% of the total lipid composition. It is essential for the optimal function of numerous enzymes that are involved in mitochondrial energy metabolism. (Wikipedia) Cardiolipin biosynthesis occurs mainly in the mitochondria, but there also exists an alternative synthesis route for CDP-diacylglycerol that takes place in the endoplasmic reticulum. This second route may supplement this pathway. All membrane-localized enzymes are coloured dark green in the image. First, dihydroxyacetone phosphate (or glycerone phosphate) from glycolysis is used by the cytosolic enzyme glycerol-3-phosphate dehydrogenase [NAD(+)] to synthesize sn-glycerol 3-phosphate. Second, the mitochondrial outer membrane enzyme glycerol-3-phosphate acyltransferase esterifies an acyl-group to the sn-1 position of sn-glycerol 3-phosphate to form 1-acyl-sn-glycerol 3-phosphate (lysophosphatidic acid or LPA). Third, the enzyme 1-acyl-sn-glycerol-3-phosphate acyltransferase converts LPA into phosphatidic acid (PA or 1,2-diacyl-sn-glycerol 3-phosphate) by esterifying an acyl-group to the sn-2 position of the glycerol backbone. PA is then transferred to the inner mitochondrial membrane to continue cardiolipin synthesis. Fourth, magnesium-dependent phosphatidate cytidylyltransferase catalyzes the conversion of PA into CDP-diacylglycerol. Fifth, CDP-diacylglycerol--glycerol-3-phosphate 3-phosphatidyltransferase synthesizes phosphatidylglycerophosphate (PGP). Sixth, phosphatidylglycerophosphatase and protein-tyrosine phosphatase dephosphorylates PGP to form phosphatidylglycerol (PG). Last, cardiolipin synthase catalyzes the synthesis of cardiolipin by transferring a phosphatidyl group from a second CDP-diacylglycerol to PG. It requires a divalent metal cation cofactor. Newly synthesized cardiolipins undergo remodeling, a process carried out by the enzyme tafazzin. A mutated tafazzin gene disrupts this post-synthetic remodeling and causes Barth syndrome (BTHS), an X-linked human disease (PMID: 16973164). BTHS patients seem to lack acyl specificity and consequently, many potential cardiolipin species can exist (PMID: 16226238).

Reactions:
1. NADH + Dihydroxyacetone phosphate + Hydrogen Ion => NAD + Glycerol 3-phosphate; catalysed by Glycerol-3-phosphate dehydrogenase [NAD(+)], cytoplasmic (GPD1)
2. Isododecanoyl-CoA + Glycerol 3-phosphate => Coenzyme A + LPA(i-12:0/0:0); catalysed by Glycerol-3-phosphate acyltransferase 1, mitochondrial (GPAM)
3. LPA(i-12:0/0:0) + Anteisoheneicosanoyl-CoA => Coenzyme A + PA(i-12:0/a-21:0); catalysed by 1-acyl-sn-glycerol-3-phosphate acyltransferase epsilon (AGPAT5)
4. Cytidine triphosphate + PA(i-12:0/a-21:0) => CDP-DG(i-12:0/a-21:0) + Pyrophosphate; catalysed by Phosphatidate cytidylyltransferase 2 (CDS2); EC 2.7.7.41
5. CDP-DG(i-12:0/a-21:0) + Glycerol 3-phosphate => Cytidine monophosphate + PGP(i-12:0/a-21:0); catalysed by CDP-diacylglycerol--glycerol-3-phosphate 3-phosphatidyltransferase, mitochondrial (PGS1); EC 2.7.8.5
6. Water + PGP(i-12:0/a-21:0) => Phosphate + PG(i-12:0/a-21:0); catalysed by Phosphatidylglycerophosphatase and protein-tyrosine phosphatase 1 (PTPMT1)
7. CDP-DG(a-25:0/i-13:0) + PG(i-12:0/a-21:0) => Cytidine monophosphate + CL(i-12:0/a-21:0/a-25:0/i-13:0); catalysed by Cardiolipin synthase (CRLS1)

Linked pathways:
Glycolysis via Dihydroxyacetone phosphate

Proteins:
Phosphatidate cytidylyltransferase 2 (CDS2, O95674); Cardiolipin synthase (CRLS1, Q9UJA2); CDP-diacylglycerol--glycerol-3-phosphate 3-phosphatidyltransferase, mitochondrial (PGS1, Q32NB8); Glycerol-3-phosphate acyltransferase 1, mitochondrial (GPAM, Q9HCL2); Glycerol-3-phosphate dehydrogenase [NAD(+)], cytoplasmic (GPD1, P21695); Phosphatidylglycerophosphatase and protein-tyrosine phosphatase 1 (PTPMT1, Q8WUK0); 1-acyl-sn-glycerol-3-phosphate acyltransferase epsilon (AGPAT5, Q9NUQ2)

Metabolites:
Anteisoheneicosanoyl-CoA; CDP-DG(a-25:0/i-13:0); CDP-DG(i-12:0/a-21:0); CL(i-12:0/a-21:0/a-25:0/i-13:0); Coenzyme A; Cytidine monophosphate; Cytidine triphosphate; Dihydroxyacetone phosphate; Glycerol 3-phosphate; Hydrogen Ion; Isododecanoyl-CoA; LPA(i-12:0/0:0); NAD; NADH; PA(i-12:0/a-21:0); PG(i-12:0/a-21:0); PGP(i-12:0/a-21:0); Phosphate; Pyrophosphate; Water

References:
PMID 16678169, PMID 21173190, PMID 22409430, PMID 18238778, PMID 16460752, PMID 24549054, PMID 7772607, PMID 14702039, PMID 17974005